De Novo Triacylglycerol Biosynthesis TG(18:3(6Z,9Z,12Z)/18:3(9Z,12Z,15Z)/20:4(8Z,11Z,14Z,17Z)) (SMP0090912, PW091932)

Organism: Rattus norvegicus
Category: Metabolic

Description:
A triglyceride (TG, triacylglycerol, TAG, or triacylglyceride) is an ester derived from glycerol and three fatty acids. Triglycerides are the main constituents of body fat in humans and other animals, as well as vegetable fat. They are also present in the blood to enable the bidirectional transference of adipose fat and blood glucose from the liver, and are a major component of human skin oils (Wikipedia). De novo biosynthesis of triglycerides is also known as the phosphatidic acid pathway, and it is mainly associated with the liver and adipose tissue. All membrane-localized enzymes are coloured dark green in the image. First, dihydroxyacetone phosphate (or glycerone phosphate) from glycolysis is used by the cytosolic enzyme glycerol-3-phosphate dehydrogenase [NAD(+)] to synthesize sn-glycerol 3-phosphate. Second, the mitochondrial outer membrane enzyme glycerol-3-phosphate acyltransferase esterifies an acyl-group to the sn-1 position of sn-glycerol 3-phosphate to form 1-acyl-sn-glycerol 3-phosphate (lysophosphatidic acid or LPA). The next three steps are localized to the endoplasmic reticulum membrane. The enzyme 1-acyl-sn-glycerol-3-phosphate acyltransferase converts LPA into phosphatidic acid (1,2-diacyl-sn-glycerol 3-phosphate) by esterifying an acyl-group to the sn-2 position of the glycerol backbone. Next, magnesium-dependent phosphatidate phosphatase catalyzes the conversion of phosphatidic acid into diacylglycerol. Last, the enzyme diacylglycerol O-acyltransferase synthesizes triacylglycerol from diacylglycerol and a fatty acyl-CoA.

Proteins:
Glycerol-3-phosphate dehydrogenase [NAD(+)] (Gpd1l, D3ZAP9); Glycerol-3-phosphate acyltransferase 2, mitochondrial (Gpat2, D3ZI76); 1-acylglycerol-3-phosphate O-acyltransferase 1; Lipin 2; Diacylglycerol O-acyltransferase 1 (Dgat1, Q9ERM3)

Metabolites:
Coenzyme A; DG(18:3(6Z,9Z,12Z)/18:3(9Z,12Z,15Z)/0:0); Dihydroxyacetone phosphate; Eicosatetraenoyl-CoA; Glycerol 3-phosphate; Hydrogen Ion; LPA(18:3(6Z,9Z,12Z)/0:0); NAD; NADH; PA(18:3(6Z,9Z,12Z)/18:3(9Z,12Z,15Z)); Phosphate; TG(18:3(6Z,9Z,12Z)/18:3(9Z,12Z,15Z)/20:4(8Z,11Z,14Z,17Z)); Water; alpha-Linolenoyl-CoA; gamma-Linolenoyl-CoA

Reactions:
1. NADH + Dihydroxyacetone phosphate + Hydrogen Ion => NAD + Glycerol 3-phosphate; catalysed by Glycerol-3-phosphate dehydrogenase [NAD(+)], cytoplasmic (Gpd1l)
2. gamma-Linolenoyl-CoA + Glycerol 3-phosphate => Coenzyme A + LPA(18:3(6Z,9Z,12Z)/0:0); catalysed by Glycerol-3-phosphate acyltransferase 2, mitochondrial (Gpat2)
3. Transport: LPA(18:3(6Z,9Z,12Z)/0:0) [Mitochondrial Outer Membrane] => LPA(18:3(6Z,9Z,12Z)/0:0) [Endoplasmic Reticulum Membrane]
4. alpha-Linolenoyl-CoA + LPA(18:3(6Z,9Z,12Z)/0:0) => Coenzyme A + PA(18:3(6Z,9Z,12Z)/18:3(9Z,12Z,15Z)); catalysed by 1-acylglycerol-3-phosphate O-acyltransferase 1
5. Water + PA(18:3(6Z,9Z,12Z)/18:3(9Z,12Z,15Z)) => DG(18:3(6Z,9Z,12Z)/18:3(9Z,12Z,15Z)/0:0) + Phosphate; catalysed by Lipin 2
6. DG(18:3(6Z,9Z,12Z)/18:3(9Z,12Z,15Z)/0:0) + Eicosatetraenoyl-CoA => Coenzyme A + TG(18:3(6Z,9Z,12Z)/18:3(9Z,12Z,15Z)/20:4(8Z,11Z,14Z,17Z)); catalysed by Diacylglycerol O-acyltransferase (Dgat1)

Linked pathways:
Glycolysis via Dihydroxyacetone phosphate